Steroid biosynthesis in Ralstonia pseudosolanacearum GMI1000
Subsystem of Ralstonia_solanacearum_GMI1000_SEED_model (cdanielmachado/carveme_paper), a genome-scale metabolic model of Ralstonia pseudosolanacearum GMI1000. It holds 6 reactions and 10 genes.
The model file names no subsystems; reactions are grouped by the subsystem or pathway that their identifiers have in BiGG, VMH, KEGG or MetaCyc, so a group may be only a fragment of its pathway.

1. ergosterol NADP plus Delta24241 oxidoreductase, EC 1.3.1.71
   NADP + Ergosterol <-> NADPH + H+ + 5,7,22,24(28)-Ergostatetraenol  (cytosol_0)
   Genes: WP_011002837.1

2. rxn07312, EC 2.1.1.41
   S-Adenosyl-L-methionine + Cycloartenol <-> S-Adenosyl-homocysteine + H+ + 24-Methylenecycloartanol  (cytosol_0)
   Genes: RS_RS04710 or WP_011000899.1

3. S-Adenosyl-L-methionine:zymosterol C-methyltransferase, EC 2.1.1.41
   S-Adenosyl-L-methionine + Zymosterol <-> S-Adenosyl-homocysteine + H+ + Fecosterol  (cytosol_0)
   Genes: RS_RS04710 or WP_011000899.1

4. cholesterol ester acylhydrolase, EC 3.1.1.13
   H2O + Cholesterol ester <-> Carboxylic acid + H+ + Cholesterol  (cytosol_0)
   Genes: RS_RS21100 or WP_011004122.1 or RS_RS21060 or WP_011004130.1

5. Cycloeucalenol lyase (cyclopropane-decyclizing), EC 5.5.1.9
   Cycloeucalenol <-> Obtusifoliol  (cytosol_0)
   Genes: WP_011000240.1

6. squalene NADPH oxygen oxidoreductase 2 3 epoxidizing, EC 1.14.13.132, 1.14.99.7
   NADPH + O2 + H+ + Supraene <-> H2O + NADP + Squalene 2,3-oxide  (cytosol_0)
   Genes: WP_011002442.1 or WP_011002291.1

Genes: WP_011002837.1, RS_RS04710, WP_011000899.1, RS_RS21100, WP_011004122.1, RS_RS21060, WP_011004130.1, WP_011000240.1, WP_011002442.1, WP_011002291.1